One subsystem of Path2Models BMID000000141777, a genome-scale metabolic model of Rhizobium sp. (strain NGR234): 25 reactions and 23 genes.
The model assigns no subsystems; reactions are grouped by the KEGG pathway of their KEGG reaction, so a group may be only a fragment of its pathway. Arrows are two-way because the pipeline did not curate directions.

reaction | equation | compartment | EC | gene rule | PMID
butanoyl-CoA:acetyl-CoA C-butanoyltransferase | CoA + 3-oxohexanoyl-CoA ⇌ acetyl-CoA(4-) + butanoyl-CoA | intracellular | 2.3.1.155, 2.3.1.16, 2.3.1.9 | NGR_c01680 or NGR_c05020 or NGR_c29930 or NGR_c32720 or NGR_b21430 | -
Hexanoyl-CoA:acetyl-CoA C-acyltransferase | CoA + 3-oxooctanoyl-CoA ⇌ acetyl-CoA(4-) + hexanoyl-CoA | intracellular | 2.3.1.155, 2.3.1.16, 2.3.1.9 | NGR_b21430 | -
Octanoyl-CoA:acetyl-CoA C-acyltransferase | CoA + 3-oxodecanoyl-CoA ⇌ acetyl-CoA(4-) + octanoyl-CoA(4-) | intracellular | 2.3.1.155, 2.3.1.16, 2.3.1.9 | NGR_b21430 | -
Decanoyl-CoA:acetyl-CoA C-acyltransferase | CoA + 3-oxolauroyl-CoA ⇌ acetyl-CoA(4-) + decanoyl-CoA | intracellular | 2.3.1.155, 2.3.1.16, 2.3.1.9 | NGR_b21430 | -
Lauroyl-CoA:acetyl-CoA C-acyltransferase | CoA + 3-oxotetradecanoyl-CoA ⇌ acetyl-CoA(4-) + lauroyl-CoA(4-) | intracellular | 2.3.1.155, 2.3.1.16, 2.3.1.9 | NGR_b21430 | -
myristoyl-CoA:acetylCoA C-myristoyltransferase | CoA + 3-oxopalmitoyl-CoA(4-) ⇌ acetyl-CoA(4-) + myristoyl-CoA(4-) | intracellular | 2.3.1.155, 2.3.1.16, 2.3.1.9 | NGR_b21430 | -
trans-Tetradec-2-enoyl-CoA reductase | H(+) + NADPH + trans-tetradec-2-enoyl-CoA ⇌ myristoyl-CoA(4-) + NADP(+) | intracellular | 1.3.1.38, 1.3.1.8 | NGR_c21590 | -
hexadecanoyl-CoA:NADP+ trans-2-oxidoreductase | H(+) + (E)-hexadec-2-enoyl-CoA + NADPH ⇌ NADP(+) + palmitoyl-CoA | intracellular | 1.3.1.38, 1.3.1.8 | NGR_c21590 | -
trans-Dodec-2-enoyl-CoA reductase | H(+) + NADPH + trans-dodec-2-enoyl-CoA(4-) ⇌ lauroyl-CoA(4-) + NADP(+) | intracellular | 1.3.1.38, 1.3.1.8 | NGR_c21590 | -
trans-Dec-2-enoyl-CoA reductase | H(+) + trans-dec-2-enoyl-CoA + NADPH ⇌ decanoyl-CoA + NADP(+) | intracellular | 1.3.1.38, 1.3.1.8 | NGR_c21590 | -
trans-Oct-2-enoyl-CoA reductase | H(+) + NADPH + trans-oct-2-enoyl-CoA ⇌ octanoyl-CoA(4-) + NADP(+) | intracellular | 1.3.1.38, 1.3.1.8 | NGR_c21590 | -
trans-Hex-2-enoyl-CoA reductase | H(+) + NADPH + trans-hex-2-enoyl-CoA ⇌ NADP(+) + hexanoyl-CoA | intracellular | 1.3.1.38, 1.3.1.8 | NGR_c21590 | -
Palmitoyl-CoA hydrolase | H2O + palmitoyl-CoA ⇌ H(+) + palmitate + CoA | intracellular | 3.1.2.2, 3.1.2.22 | NGR_c17470 or NGR_c31510 or NGR_c32460 or NGR_c01180 or MetaCyc_GBYN_342_MONOMER | -
(S)-hydroxyhexanoyl-CoA:NAD+ oxidoreductase | H(+) + NADH(2-) + 3-oxohexanoyl-CoA ⇌ (S)-3-hydroxyhexanoyl-CoA + NAD(+) | intracellular | 1.1.1.211, 1.1.1.35 | NGR_c01670 or NGR_c26080 | -
(S)-Hydroxyhexanoyl-CoA hydro-lyase | H2O + trans-hex-2-enoyl-CoA ⇌ (S)-3-hydroxyhexanoyl-CoA | intracellular | 4.2.1.-, 4.2.1.17, 4.2.1.74 | NGR_b20860 or NGR_c01670 or NGR_c37150 | -
(S)-hydroxyoctanoyl-CoA:NAD+ oxidoreductase | H(+) + NADH(2-) + 3-oxooctanoyl-CoA ⇌ (S)-3-hydroxyoctanoyl-CoA + NAD(+) | intracellular | 1.1.1.211, 1.1.1.35 | NGR_c01670 or NGR_c26080 | -
(S)-Hydroxyoctanoyl-CoA hydro-lyase | H2O + trans-oct-2-enoyl-CoA ⇌ (S)-3-hydroxyoctanoyl-CoA | intracellular | 4.2.1.17, 4.2.1.74 | NGR_b20860 or NGR_c01670 or NGR_c37150 | -
(S)-hydroxydecanoyl-CoA:NAD+ oxidoreductase | H(+) + NADH(2-) + 3-oxodecanoyl-CoA ⇌ (S)-3-hydroxydecanoyl-CoA + NAD(+) | intracellular | 1.1.1.211, 1.1.1.35 | NGR_c01670 or NGR_c26080 | -
(S)-Hydroxydecanoyl-CoA hydro-lyase | H2O + trans-dec-2-enoyl-CoA ⇌ (S)-3-hydroxydecanoyl-CoA | intracellular | 4.2.1.17, 4.2.1.74 | NGR_b20860 or NGR_c01670 or NGR_c37150 or MetaCyc_GBYN_4859_MONOMER or MetaCyc_GBYN_490_MONOMER or MetaCyc_GBYN_1023_MONOMER or MetaCyc_GBYN_2601_MONOMER or MetaCyc_GBYN_2602_MONOMER or MetaCyc_GBYN_2606_MONOMER or MetaCyc_GBYN_3287_MONOMER or MetaCyc_GBYN_3699_MONOMER | -
(S)-3-hydroxydodecanoyl-CoA:NAD+ oxidoreductase | H(+) + NADH(2-) + 3-oxolauroyl-CoA ⇌ (S)-3-hydroxylauroyl-CoA + NAD(+) | intracellular | 1.1.1.211, 1.1.1.35 | NGR_c01670 or NGR_c26080 | -
(S)-3-Hydroxydodecanoyl-CoA hydro-lyase | H2O + trans-dodec-2-enoyl-CoA(4-) ⇌ (S)-3-hydroxylauroyl-CoA | intracellular | 4.2.1.17, 4.2.1.74 | NGR_b20860 or NGR_c01670 or NGR_c37150 | -
(S)-3-Hydroxytetradecanoyl-CoA:NAD+ oxidoreductase | H(+) + NADH(2-) + 3-oxotetradecanoyl-CoA ⇌ (S)-3-hydroxytetradecanoyl-CoA + NAD(+) | intracellular | 1.1.1.211, 1.1.1.35 | NGR_c01670 or NGR_c26080 | -
(S)-3-Hydroxytetradecanoyl-CoA hydro-lyase | H2O + trans-tetradec-2-enoyl-CoA ⇌ (S)-3-hydroxytetradecanoyl-CoA | intracellular | 4.2.1.17, 4.2.1.74 | NGR_b20860 or NGR_c01670 or NGR_c37150 | -
(S)-3-Hydroxyhexadecanoyl-CoA:NAD+ oxidoreductase | H(+) + NADH(2-) + 3-oxopalmitoyl-CoA(4-) ⇌ NAD(+) + (S)-3-hydroxypalmitoyl-CoA | intracellular | 1.1.1.211, 1.1.1.35 | NGR_c01670 or NGR_c26080 | -
(S)-3-Hydroxyhexadecanoyl-CoA hydro-lyase | H2O + (E)-hexadec-2-enoyl-CoA ⇌ (S)-3-hydroxypalmitoyl-CoA | intracellular | 4.2.1.17, 4.2.1.74 | NGR_b20860 or NGR_c01670 or NGR_c37150 | -

Genes: NGR_c01680, NGR_c05020, NGR_c29930, NGR_c32720, NGR_b21430, NGR_c01670, NGR_c26080, NGR_b20860, NGR_c37150, MetaCyc_GBYN_4859_MONOMER, MetaCyc_GBYN_490_MONOMER, MetaCyc_GBYN_1023_MONOMER, MetaCyc_GBYN_2601_MONOMER, MetaCyc_GBYN_2602_MONOMER, MetaCyc_GBYN_2606_MONOMER, MetaCyc_GBYN_3287_MONOMER, MetaCyc_GBYN_3699_MONOMER, NGR_c17470, NGR_c31510, NGR_c32460, NGR_c01180, MetaCyc_GBYN_342_MONOMER, NGR_c21590

Subsystem: Fatty acid elongation